Transport, extracellular in an organism or community that the file does not name
Subsystem of SRR9275227.asm1 (Gibbons-Lab/2021_microbiome_course_data), a genome-scale metabolic model of an organism or community that the file does not name. It holds 45 reactions and 31 genes.
The model file names no subsystems; reactions are grouped by the subsystem or pathway that their identifiers have in BiGG, VMH, KEGG or MetaCyc, so a group may be only a fragment of its pathway.

1. L arabinitol transport via passive diffusion
   L Arabinitol [extracellular space] <=> L Arabinitol [cytosol]
   MetaNetX MNXR95190

2. 4 aminobutyrate reversible transport in via proton symport
   4-Aminobutanoate [extracellular space] + H+ [extracellular space] => 4-Aminobutanoate [cytosol] + H+ [cytosol]
   Genes: k141_70_24
   Rhea 28915, 28916; MetaNetX MNXR94994

3. Acetaldehyde reversible transport
   Acetaldehyde [extracellular space] <=> Acetaldehyde [cytosol]
   Genes: none (spontaneous)
   MetaNetX MNXR95212

4. N-acetyl-D-mannosamine transport via PTS
   N-Acetyl-D-mannosamine [extracellular space] + Phosphoenolpyruvate [cytosol] => N-Acetyl-D-mannosamine 6-phosphate [cytosol] + Pyruvate [cytosol]
   Genes: k141_19_70
   MetaNetX MNXR95275

5. N-acetylneuraminate proton symport
   N-Acetylneuraminate [extracellular space] + H+ [extracellular space] => N-Acetylneuraminate [cytosol] + H+ [cytosol]
   Genes: k141_64_52
   Rhea 28987, 28988; MetaNetX MNXR95291

6. 2 oxoglutarate reversible transport via symport
   2-Oxoglutarate [extracellular space] + H+ [extracellular space] => 2-Oxoglutarate [cytosol] + H+ [cytosol]
   Genes: k141_2_44 or k141_72_54
   Rhea 29011, 29012; MetaNetX MNXR95661

7. L alanine reversible transport via proton symport
   L-Alanine [extracellular space] + H+ [extracellular space] => L-Alanine [cytosol] + H+ [cytosol]
   Genes: k141_64_22
   Rhea 29443, 29444; MetaNetX MNXR95704

8. Alanine-Sodium symporter
   L-Alanine [extracellular space] + Sodium [extracellular space] => L-Alanine [cytosol] + Sodium [cytosol]
   Genes: k141_39_4 or k141_64_22 or k141_72_38
   Rhea 29283, 29284; MetaNetX MNXR95692

9. L arganine reversible transport via proton symport
   L-Arginine [extracellular space] + H+ [extracellular space] => L-Arginine [cytosol] + H+ [cytosol]
   Genes: k141_39_4 or k141_70_24
   MetaNetX MNXR95953

10. ARGtiDF
   L-Arginine [extracellular space] <=> L-Arginine [cytosol]
   Genes: k141_39_4 or k141_72_38
   Rhea 32143, 32144; MetaNetX MNXR95951

11. CAATPS
   ATP [cytosol] + 2 Calcium [cytosol] + H2O [cytosol] => ADP [cytosol] + 2 Calcium [extracellular space] + H+ [extracellular space] + Phosphate [cytosol]
   Genes: k141_38_77
   MetaNetX MNXR96438

12. CO2 transporter via diffusion
   CO2 [extracellular space] <=> CO2 [cytosol]
   Genes: none (spontaneous)
   MetaNetX MNXR96810

13. Deoxyribose transport via ABC system
   ATP [cytosol] + Deoxyribose [extracellular space] + H2O [cytosol] => ADP [cytosol] + Deoxyribose [cytosol] + H+ [cytosol] + Phosphate [cytosol]
   Genes: k141_2_63 and k141_2_66 and k141_72_171
   MetaNetX MNXR97782

14. Ethanolamine transport via diffusion  extracellular
   Ethanolamine [extracellular space] <=> Ethanolamine [cytosol]
   Rhea 32747, 32748; MetaNetX MNXR97974

15. Iron  II  transport
   Fe2+ [extracellular space] => Fe2+ [cytosol]
   Genes: k141_48_53 or k141_66_42
   Rhea 28486, 28487; MetaNetX MNXR99505

16. Transport of N-Formimidoyl-L-Glutamate
   N-Formimidoyl-L-glutamate [cytosol] <=> N-Formimidoyl-L-glutamate [extracellular space]

17. Glycoaldehydye reversible transport
   Glycolaldehyde [extracellular space] <=> Glycolaldehyde [cytosol]
   MetaNetX MNXR100061

18. D-glucose transport in via proton symport
   D-Glucose [extracellular space] + H+ [extracellular space] => D-Glucose [cytosol] + H+ [cytosol]
   Genes: k141_37_7
   MetaNetX MNXR100238

19. Glyceraldehyde facilitated diffusion
   D-Glyceraldehyde [extracellular space] <=> D-Glyceraldehyde [cytosol]
   Genes: k141_19_69
   MetaNetX MNXR100311

20. Glycolate transport via diffusion
   Glycolate [extracellular space] <=> Glycolate [cytosol]
   Rhea 29447, 29448; MetaNetX MNXR100333

21. Glycerol transport via channel
   Glycerol [cytosol] <=> Glycerol [extracellular space]
   Genes: k141_19_69
   Rhea 29675, 29676; MetaNetX MNXR100343

22. Glycine reversible transport via proton symport
   Glycine [extracellular space] + H+ [extracellular space] => Glycine [cytosol] + H+ [cytosol]
   Genes: k141_64_18 or k141_64_22
   Rhea 28899, 28900; MetaNetX MNXR100368

23. Guanine reversible transport via proton symport
   Guanine [extracellular space] + H+ [extracellular space] => Guanine [cytosol] + H+ [cytosol]
   Genes: k141_72_21
   MetaNetX MNXR100466

24. H2O transport via diffusion
   H2O [extracellular space] <=> H2O [cytosol]
   Genes: k141_19_69 or k141_36_27 (can also be spontaneous)
   Rhea 29667, 29668; MetaNetX MNXR98641

25. Hypoxanthine reversible transport via proton symport
   H+ [extracellular space] + Hypoxanthine [extracellular space] => H+ [cytosol] + Hypoxanthine [cytosol]
   Genes: k141_72_21
   MetaNetX MNXR100748

26. Potassium reversible transport  via proton symport
   H+ [extracellular space] + Potassium [extracellular space] => H+ [cytosol] + Potassium [cytosol]
   Genes: k141_38_85 or k141_38_86 or (k141_38_85 and k141_38_86)
   Rhea 28490, 28491; MetaNetX MNXR100951

27. L lysine reversible transport via proton symport
   H+ [extracellular space] + L-Lysine [extracellular space] => H+ [cytosol] + L-Lysine [cytosol]
   Genes: k141_70_24
   Rhea 28911, 28912; MetaNetX MNXR101266

28. LYStiDF
   L-Lysine [extracellular space] <=> L-Lysine [cytosol]
   Genes: k141_30_8 or k141_39_4 or k141_70_24 or k141_72_38
   MetaNetX MNXR101269

29. Maltotetraose transport via ABC system, EC 3.6.3
   ATP [cytosol] + H2O [cytosol] + Maltotetraose [extracellular space] => ADP [cytosol] + H+ [cytosol] + Maltotetraose [cytosol] + Phosphate [cytosol]
   Genes: k141_72_117
   MetaNetX MNXR101360

30. Maltose transport in via proton symport
   H+ [extracellular space] + Maltose [extracellular space] => H+ [cytosol] + Maltose [cytosol]
   Genes: k141_64_52
   MetaNetX MNXR101365

31. D mannose transport in via proton symport
   H+ [extracellular space] + D-Mannose [extracellular space] => H+ [cytosol] + D-Mannose [cytosol]
   Genes: k141_2_142 or k141_64_52 or k141_72_109
   MetaNetX MNXR101403

32. Sodium proton antiporter  HNA is 11
   H+ [extracellular space] + Sodium [cytosol] => H+ [cytosol] + Sodium [extracellular space]
   Genes: k141_0_2 or k141_3_19
   Rhea 29419, 29420; MetaNetX MNXR101803

33. Nicotinamide acid uptake
   Nicotinamide [extracellular space] <=> Nicotinamide [cytosol]
   MetaNetX MNXR101918

34. Ammonia reversible transport
   Ammonium [extracellular space] <=> Ammonium [cytosol]
   Genes: k141_19_94
   Rhea 28747, 28748; MetaNetX MNXR101950

35. Heme transport
   Protoheme [extracellular space] <=> Protoheme [cytosol]
   MetaNetX MNXR102625

36. Phosphate reversible transport via symport
   H+ [extracellular space] + Phosphate [extracellular space] => H+ [cytosol] + Phosphate [cytosol]
   Genes: k141_45_31
   Rhea 29939, 29940; MetaNetX MNXR102872

37. L proline reversible transport via proton symport
   H+ [extracellular space] + L-Proline [extracellular space] => H+ [cytosol] + L-Proline [cytosol]
   Genes: k141_12_3 or k141_2_44 or k141_64_18
   Rhea 28963, 28964; MetaNetX MNXR103211

38. Na+/Proline-L symporter
   Sodium [extracellular space] + L-Proline [extracellular space] => Sodium [cytosol] + L-Proline [cytosol]
   Genes: k141_12_3
   Rhea 28967, 28968; MetaNetX MNXR103197

39. Spermidine transport in via proton antiport
   H+ [extracellular space] + Spermidine [cytosol] => H+ [cytosol] + Spermidine [extracellular space]
   Rhea 28735, 28736; MetaNetX MNXR104497

40. Sucrose transport in via proton symport
   H+ [extracellular space] + Sucrose [extracellular space] => H+ [cytosol] + Sucrose [cytosol]
   Genes: k141_64_52
   MetaNetX MNXR104640

41. Uracil transport via facilated diffusion
   Uracil [extracellular space] <=> Uracil [cytosol]
   Genes: k141_45_25
   Rhea 27318, 27319; MetaNetX MNXR105147

42. Urea transport via facilitate diffusion
   Urea [extracellular space] <=> Urea [cytosol]
   Genes: k141_19_69
   Rhea 32799, 32800; MetaNetX MNXR105156

43. Ornithine transport via diffusion
   Ornithine [extracellular space] <=> Ornithine [cytosol]
   Genes: k141_39_4 or k141_72_38
   MetaNetX MNXR102223

44. Putrescine/ornithine antiporter
   Ornithine [cytosol] + Putrescine [extracellular space] <=> Ornithine [extracellular space] + Putrescine [cytosol]
   Genes: k141_72_38
   Rhea 28827, 28828; MetaNetX MNXR103336

45. Orntithine reversible transport in via proton symport
   H+ [extracellular space] + Ornithine [extracellular space] => H+ [cytosol] + Ornithine [cytosol]
   Genes: k141_70_24
   MetaNetX MNXR102224

Genes: k141_70_24, k141_19_70, k141_64_52, k141_2_44, k141_72_54, k141_64_22, k141_39_4, k141_72_38, k141_38_77, k141_2_63, k141_2_66, k141_72_171, k141_48_53, k141_66_42, k141_37_7, k141_19_69, k141_64_18, k141_72_21, k141_36_27, k141_38_85, k141_38_86, k141_30_8, k141_72_117, k141_2_142, k141_72_109, k141_0_2, k141_3_19, k141_19_94, k141_45_31, k141_12_3, k141_45_25